Pathway: Monobactam biosynthesis - Streptococcus dysgalactiae subsp. equisimilis ATCC 12394
KEGG pathway sdg00261
Organism: Streptococcus dysgalactiae subsp. equisimilis ATCC 12394 (Prokaryotes > Bacteria > Bacilli > Streptococcus)
The steps and any description are KEGG's general ones. This genome's genes are matched to them by orthology.
Class: Metabolism > Biosynthesis of other secondary metabolites

Monobactams are beta-lactam antibiotics containing a monocyclic beta-lactam nucleus, which is structurally different from penicillin and cephalosporin core structures with another fused ring. This diagram shows biosynthesis of nocardicin A, a naturally occurring monobactam, via the pentapeptide formed by condensation of L-4-hydroxyphenylglycine (L-pHPG), L-arginine and L-serine. Other naturally occurring monobactams are also shown but the biosynthetic pathway is not yet fully characterized. Sulfazecin and other 3-aminomonobactamic acid derivatives are derived from serine or threonine, and tabtoxinine-beta-lactam is a phytotoxin. Aztreonam, a synthetic monobactam originally isolated as SQ 26,180 from Chromobacterium violaceum, is the first clinically used monobactam.

## Reactions
L-Aspartate => 4-Phospho-L-aspartate. ATP + L-Aspartate <=> ADP + 4-Phospho-L-aspartate (R00480, EC 2.7.2.4). Catalysed by aspartate kinase: SDE12394_01490.

## Other genes on the map
SDE12394_05740: aspartate-semialdehyde dehydrogenase [K00133; EC 1.2.1.11]
